Thiamine metabolism in Staphylococcus xylosus DMB3-Bh1
Subsystem of AGORA 1.03 Staphylococcus xylosus DMB3-Bh1, a genome-scale metabolic model of Staphylococcus xylosus DMB3-Bh1. It holds 11 reactions and 17 genes.

1. 4-amino-5-hydroxymethyl-2-methylpyrimidine synthetase
   5-amino-1-(5-phospho-D-ribosyl)imidazole + H2O → 4-Amino-5-hydroxymethyl-2-methylpyrimidine + glycolaldehyde + 0.5 O2 + phosphate  (cytosol)
   Genes: g.245259.CDS.2046

2. hydroxymethylpyrimidine kinase (ATP), EC 2.7.1.49
   4-Amino-5-hydroxymethyl-2-methylpyrimidine + ATP → 4-Amino-2-methyl-5-phosphomethylpyrimidine + ADP + H+  (cytosol)
   Genes: g.245259.CDS.2042 or g.245259.CDS.785

3. phosphomethylpyrimidine kinase, EC 2.7.4.7
   4-Amino-2-methyl-5-phosphomethylpyrimidine + ATP → 2-Methyl-4-amino-5-hydroxymethylpyrimidine diphosphate + ADP  (cytosol)
   Genes: g.245259.CDS.785 or g.245259.CDS.2042

4. thiamine-phosphate diphosphorylase, EC 2.5.1.3
   2-Methyl-4-amino-5-hydroxymethylpyrimidine diphosphate + 4-Methyl-5-(2-phosphoethyl)-thiazole + H+ → Diphosphate + Thiamin monophosphate  (cytosol)
   Genes: g.245259.CDS.946 or g.245259.CDS.835

5. thiamine-phosphate kinase, EC 2.7.4.16
   ATP + Thiamin monophosphate → ADP + Thiamine diphosphate  (cytosol)
   Genes: g.245259.CDS.2385

6. Glycine oxidase
   Glycine + O2 → Hydrogen peroxide + Iminoglycine  (cytosol)
   Genes: g.245259.CDS.826

7. GLYO1
   Glycine + H2O + O2 → glyoxylate + Hydrogen peroxide + Ammonium  (cytosol)
   Genes: g.245259.CDS.826

8. thiazole phosphate synthesis
   ATP + L-cysteine + 1-deoxy-D-xylulose 5-phosphate + L-tyrosine → 4-Hydroxy-benzyl alcohol + 4-Methyl-5-(2-phosphoethyl)-thiazole + L-alanine + AMP + CO2 + H2O + H+ + Diphosphate  (cytosol)
   Genes: unknown gene and g.245259.CDS.416 and g.245259.CDS.737 and unknown gene and (g.245259.CDS.1517 or g.245259.CDS.1061) and g.245259.CDS.532

9. Thiamin Pyrophosphokinase (Ec 2.7.6.2)
   ATP + Thiamin → AMP + H+ + Thiamine diphosphate  (cytosol)
   Genes: g.245259.CDS.1786

10. thiaminase, EC 3.5.99.2
   H2O + Thiamin → 4-Amino-5-hydroxymethyl-2-methylpyrimidine + 4-Methyl-5-(2-hydroxyethyl)-thiazole + H+  (cytosol)
   Genes: g.245259.CDS.933 or (g.245259.CDS.2285 or g.245259.CDS.898)

11. hydroxyethylthiazole kinase, EC 2.7.1.50
   4-Methyl-5-(2-hydroxyethyl)-thiazole + ATP → 4-Methyl-5-(2-phosphoethyl)-thiazole + ADP + H+  (cytosol)
   Genes: g.245259.CDS.901

Genes: g.245259.CDS.2046, g.245259.CDS.826, g.245259.CDS.901, g.245259.CDS.2042, g.245259.CDS.785, g.245259.CDS.416, g.245259.CDS.737, g.245259.CDS.1517, g.245259.CDS.1061, g.245259.CDS.532, g.245259.CDS.1786, g.245259.CDS.933, g.245259.CDS.2285, g.245259.CDS.898, g.245259.CDS.2385, g.245259.CDS.946, g.245259.CDS.835